One subsystem of 1263013.0 (lanl/friendlyNets), a genome-scale metabolic model of Firmicutes bacterium CAG:240: 6 reactions and 1 gene.
The model file names no subsystems; reactions are grouped by the subsystem or pathway that their identifiers have in BiGG, VMH, KEGG or MetaCyc, so a group may be only a fragment of its pathway.

1. (S)-Hydroxydecanoyl-CoA hydro-lyase, EC 4.2.1.17, 4.2.1.74
   (S)-Hydroxydecanoyl-CoA <=> (2E)-Decenoyl-CoA + H2O  (cytosol)
   Genes: CDB43945.1

2. (S)-3-Hydroxydodecanoyl-CoA hydro-lyase, EC 4.2.1.17, 4.2.1.74
   (S)-3-Hydroxydodecanoyl-CoA <=> H2O + (2E)-Dodecenoyl-CoA  (cytosol)
   Genes: CDB43945.1

3. (S)-3-Hydroxyhexadecanoyl-CoA hydro-lyase, EC 4.2.1.17, 4.2.1.74
   (S)-3-Hydroxyhexadecanoyl-CoA <=> (2E)-Hexadecenoyl-CoA + H2O  (cytosol)
   Genes: CDB43945.1

4. (S)-Hydroxyoctanoyl-CoA hydro-lyase, EC 4.2.1.17, 4.2.1.74
   (S)-Hydroxyoctanoyl-CoA <=> H2O + (2E)-Octenoyl-CoA  (cytosol)
   Genes: CDB43945.1

5. (S)-3-Hydroxytetradecanoyl-CoA hydro-lyase, EC 4.2.1.17, 4.2.1.74
   (S)-3-Hydroxytetradecanoyl-CoA <=> (2E)-Tetradecenoyl-CoA + H2O  (cytosol)
   Genes: CDB43945.1

6. (S)-Hydroxyhexanoyl-CoA hydro-lyase, EC 4.2.1.-, 4.2.1.17, 4.2.1.74
   (S)-Hydroxyhexanoyl-CoA <=> H2O + (2E)-Hexenoyl-CoA  (cytosol)
   Genes: CDB43945.1

Subsystem: Fatty acid elongation